Lipids in an organism or community that the file does not name
Subsystem of SRR9206014.asm1 (Gibbons-Lab/2021_microbiome_course_data), a genome-scale metabolic model of an organism or community that the file does not name. It holds 5 reactions and 6 genes.
The model file names no subsystems; reactions are grouped by the subsystem or pathway that their identifiers have in BiGG, VMH, KEGG or MetaCyc, so a group may be only a fragment of its pathway.

1. Acetyl CoA C acyltransferase  decanoyl CoA, EC 2.3.1.16
   Acetyl-CoA + Decanoyl CoA <=> 3-Oxododecanoyl-CoA + CoA  (cytosol)
   Rhea 31183, 31184; KEGG R04742; MetaNetX MNXR95200

2. Acyl CoA dehydrogenase  2 methylbutnoyl CoA, EC 1.3.99.2
   2 2-Methylbutanoyl-CoA + O2 => 2 Trans-2-Methylbut-2-enoyl-CoA + 2 H2O  (cytosol)
   Genes: k141_47_29
   MetaNetX MNXR95309

3. Acyl CoA dehydrogenase  decanoyl CoA, EC 1.3.99.3
   Decanoyl CoA + NAD+ <=> Trans-Dec-2-enoyl-CoA + H+ + NADH  (cytosol)
   Genes: k141_47_29
   MetaNetX MNXR95312

4. Acyl-CoA dehydrogenase (hexadecanoyl-CoA)
   NAD+ + Palmitoyl-CoA (n-C16:0CoA) <=> H+ + Trans-Hexadec-2-enoyl-CoA + NADH  (cytosol)
   Genes: k141_47_29
   Rhea 46072, 46073; MetaNetX MNXR95316

5. B-ketoacyl synthetase (n-C14:0), EC 2.3.1.41
   Acetyl-CoA + 17 H+ + 6 Malonyl CoA + 12 NADPH => 6 CO2 + 7 CoA + 5 H2O + 12 NADP+ + Tetradecanoate (n-C14:0)  (cytosol)
   Genes: (k141_14_26 and k141_29_114 and k141_39_16 and k141_42_411) or (k141_14_26 and k141_28_35 and k141_29_114 and k141_39_16 and k141_42_411)
   MetaNetX MNXR100917

Genes: k141_47_29, k141_14_26, k141_29_114, k141_39_16, k141_42_411, k141_28_35